# Cardiolipin Biosynthesis CL(10:0/i-15:0/i-15:0/17:0) (SMP0181542)

Organism: Homo sapiens
Category: Metabolic

## Description
Cardiolipin (CL) is an important component of the inner mitochondrial membrane where it constitutes about 20% of the total lipid composition. It is essential for the optimal function of numerous enzymes that are involved in mitochondrial energy metabolism (Wikipedia). Cardiolipin biosynthesis occurs mainly in the mitochondria, but there also exists an alternative synthesis route for CDP-diacylglycerol that takes place in the endoplasmic reticulum. This second route may supplement this pathway. All membrane-localized enzymes are coloured dark green in the image. First, dihydroxyacetone phosphate (or glycerone phosphate) from glycolysis is used by the cytosolic enzyme glycerol-3-phosphate dehydrogenase [NAD(+)] to synthesize sn-glycerol 3-phosphate. Second, the mitochondrial outer membrane enzyme glycerol-3-phosphate acyltransferase esterifies an acyl-group to the sn-1 position of sn-glycerol 3-phosphate to form 1-acyl-sn-glycerol 3-phosphate (lysophosphatidic acid or LPA). Third, the enzyme 1-acyl-sn-glycerol-3-phosphate acyltransferase converts LPA into phosphatidic acid (PA or 1,2-diacyl-sn-glycerol 3-phosphate) by esterifying an acyl-group to the sn-2 position of the glycerol backbone. PA is then transferred to the inner mitochondrial membrane to continue cardiolipin synthesis. Fourth, magnesium-dependent phosphatidate cytidylyltransferase catalyzes the conversion of PA into CDP-diacylglycerol. Fifth, CDP-diacylglycerol--glycerol-3-phosphate 3-phosphatidyltransferase synthesizes phosphatidylglycerophosphate (PGP). Sixth, phosphatidylglycerophosphatase and protein-tyrosine phosphatase dephosphorylates PGP to form phosphatidylglycerol (PG). Last, cardiolipin synthase catalyzes the synthesis of cardiolipin by transferring a phosphatidyl group from a second CDP-diacylglycerol to PG. It requires a divalent metal cation cofactor.

## References
PMID 16678169, PMID 21173190, PMID 22409430, PMID 16460752, PMID 24549054, PMID 7772607, PMID 14702039, PMID 17974005